ecModel_batch (SysBioChalmers/EnzymeConstrained_humanModels): Sphingolipid metabolism (part 2 of 2)
Organism: Homo sapiens
328 reactions and 145 genes.

- alpha-GalNAc-globoside [lysosome] + H+ [lysosome] + UDP [lysosome] + 1.7042e-05 prot_P17050 [extracellular] → globoside [lysosome] + UDP-N-acetyl-D-galactosamine [lysosome]. (No1), encoded by NAGA.
- H2O [lysosome] + LacCer pool [lysosome] + 1.6276e-06 prot_P09848 [extracellular] + 1.6276e-06 prot_P16278 [extracellular] + 1.6276e-06 prot_Q6UWU2 [extracellular] + 1.6276e-06 prot_Q6ZT21 [extracellular] → galactose [lysosome] + glucosylceramide pool [lysosome]. (No1), encoded by LCT and GLB1L and GLB1 and TMPPE.
- D-galactosyl-N-acylsphingosine [Golgi apparatus] + PAPS [Golgi apparatus] + 0.0002572 prot_Q99999 [extracellular] → PAP [Golgi apparatus] + sulfatide galactocerebroside [Golgi apparatus]. (No1), encoded by GAL3ST1.
- H2O [lysosome] + sulfatide galactocerebroside [lysosome] + 1.6534e-05 prot_P15289 [extracellular] → D-galactosyl-N-acylsphingosine [lysosome] + H+ [lysosome] + sulfate [lysosome]. (No1), encoded by ARSA.
- D-galactosyl-N-acylsphingosine [lysosome] + H2O [lysosome] + 0.00018275 prot_P54803 [extracellular] → ceramide pool [lysosome] + galactose [lysosome]. (No1), encoded by GALC.
- ceramide pool [lysosome] + H+ [lysosome] + H2O [lysosome] + 3.0466e-05 prot_Q13510 [extracellular] → fatty acid-LD-TG1 pool [lysosome] + sphingosine [lysosome]. (No1), encoded by ASAH1.
- ceramide pool [lysosome] + H2O [lysosome] + 3.0466e-05 prot_Q13510 [extracellular] → sphingosine [lysosome] + R Total [lysosome]. N-Acylsphingosine Amidohydrolase (No1), encoded by ASAH1.
- digalactosylceramide [Golgi apparatus] + PAPS [Golgi apparatus] + 0.0002572 prot_Q99999 [extracellular] → digalactosylceramidesulfate [Golgi apparatus] + PAP [Golgi apparatus]. (No1), encoded by GAL3ST1.
- digalactosylceramide [lysosome] + H2O [lysosome] + 2.7778e-11 prot_P06280 [extracellular] → D-galactosyl-N-acylsphingosine [lysosome] + galactose [lysosome]. (No1), encoded by GLA.
- H2O [endoplasmic reticulum] + sphinganine-1-phosphate [endoplasmic reticulum] + 2.8607e-07 prot_Q9BX95 [extracellular] → Pi [endoplasmic reticulum] + sphinganine [endoplasmic reticulum]. (No1), encoded by SGPP1.
- H2O [endoplasmic reticulum] + sphingosine-1-phosphate [endoplasmic reticulum] + 2.8607e-07 prot_Q9BX95 [extracellular] → Pi [endoplasmic reticulum] + sphingosine [endoplasmic reticulum]. (No1), encoded by SGPP1.
- sphinganine-1-phosphate [endoplasmic reticulum] + 4.6529e-06 prot_O95470 [extracellular] → ethanolamine-phosphate [endoplasmic reticulum] + hexadecanal [endoplasmic reticulum]. (No1), encoded by SGPL1.
- H2O [endoplasmic reticulum] + sphingosine-1-phosphate [endoplasmic reticulum] + 4.6529e-06 prot_O95470 [extracellular] → ethanolamine-phosphate [endoplasmic reticulum] + H+ [endoplasmic reticulum] + palmitate [endoplasmic reticulum]. (No1), encoded by SGPL1.
- UDP-N-acetyl-D-galactosamine [Golgi apparatus] + Galactosyl Glucosyl Ceramide [Golgi apparatus] + 3.0418e-08 prot_Q00973 [extracellular] → GA2 [Golgi apparatus] + H+ [Golgi apparatus] + UDP [Golgi apparatus]. Beta-1, 4 N-Acetylgalactosaminyltransferase (No1), encoded by B4GALNT1.
- H2O + dihydroceramide pool → pmet_ACER22g in the Golgi apparatus. Alkaline Ceramidase 2 (Acer2) Or Alkaline Ceramidase 3 (Acer3) (arm), encoded by ACER3 or ACER2.
- 1.6614e-07 prot_Q9NUN7 [extracellular] + pmet_ACER22g [Golgi apparatus] → R Total [Golgi apparatus] + sphinganine [Golgi apparatus]. Alkaline Ceramidase 2 (Acer2) Or Alkaline Ceramidase 3 (Acer3) (No1), encoded by ACER3.
- 3.0466e-05 prot_Q5QJU3 [extracellular] + pmet_ACER22g [Golgi apparatus] → R Total [Golgi apparatus] + sphinganine [Golgi apparatus]. Alkaline Ceramidase 2 (Acer2) Or Alkaline Ceramidase 3 (Acer3) (No2), encoded by ACER2.
- H2O + Phytoceramide → pmet_ACER23g in the Golgi apparatus. Alkaline Ceramidase 3 (Acer3) Or Alkaline Ceramidase 2 (Acer2) (arm), encoded by ACER3 or ACER2.
- 1.6614e-07 prot_Q9NUN7 [extracellular] + pmet_ACER23g [Golgi apparatus] → R Total [Golgi apparatus] + Phytosphingosine [Golgi apparatus]. Alkaline Ceramidase 3 (Acer3) Or Alkaline Ceramidase 2 (Acer2) (No1), encoded by ACER3.
- 3.0466e-05 prot_Q5QJU3 [extracellular] + pmet_ACER23g [Golgi apparatus] → R Total [Golgi apparatus] + Phytosphingosine [Golgi apparatus]. Alkaline Ceramidase 3 (Acer3) Or Alkaline Ceramidase 2 (Acer2) (No2), encoded by ACER2.
- H2O [endoplasmic reticulum] + Phytoceramide [endoplasmic reticulum] + 1.6614e-07 prot_Q9NUN7 [extracellular] → R Total [endoplasmic reticulum] + Phytosphingosine [endoplasmic reticulum]. Alkaline Ceramidase 3 (Acer3) (No1), encoded by ACER3.
- H2O + Ganglioside Gm1 → pmet_BGAL1l in the lysosome. Beta-Galactosidase, Lysosomal (arm), encoded by CTSA or GALNS or GLB1 or ENSG00000184494 or GM2A or PSAP or NEU1 or ENSG00000223957 or ENSG00000227129 or ENSG00000227315 or ENSG00000228691 or ENSG00000234343 or ENSG00000234846.
- 1.5632e-07 prot_P10619 [extracellular] + pmet_BGAL1l [lysosome] → galactose [lysosome] + N-Acetyl-Beta-D-Galactosaminyl-(1->4)-[Alpha-N-Acetylneuraminosyl-(2->3)]-Beta-D-Galactosyl-Beta-D-Glucosyl-(1<->1)-Ceramide Anion [lysosome]. Beta-Galactosidase, Lysosomal (No1), encoded by CTSA.
- H2O [lysosome] + N-Acetyl-Beta-D-Galactosaminyl-(1->4)-[Alpha-N-Acetylneuraminosyl-(2->3)]-Beta-D-Galactosyl-Beta-D-Glucosyl-(1<->1)-Ceramide Anion [lysosome] + 2.0032e-07 prot_P07686 [extracellular] + 2.0032e-07 prot_P06865 [extracellular] + 2.0032e-07 prot_P17900 [extracellular] → GM3 [lysosome] + N-acetylgalactosamine [lysosome]. Hexosaminidase A, Lysosomal (No1), encoded by HEXB and GM2A and HEXA.
- GM3 + H2O → pmet_NEU11l in the lysosome. Sialidase, Lysosomal (Neu1) (arm), encoded by (ENSG00000184494 or NEU1 or ENSG00000223957 or ENSG00000227129 or ENSG00000227315 or ENSG00000228691 or ENSG00000234343 or ENSG00000234846) and CTSA and GALNS and GLB1.
- 1.2077e-05 prot_Q99519 [extracellular] + pmet_NEU11l [lysosome] → N-acetylneuraminate [lysosome] + Galactosyl Glucosyl Ceramide [lysosome]. Sialidase, Lysosomal (Neu1) (No1), encoded by ENSG00000184494.
- 1.5632e-07 prot_P16278 [extracellular] + 1.5632e-07 prot_P10619 [extracellular] + 1.5632e-07 prot_Q99519 [extracellular] + 1.5632e-07 prot_P34059 [extracellular] + pmet_NEU11l [lysosome] → N-acetylneuraminate [lysosome] + Galactosyl Glucosyl Ceramide [lysosome]. Sialidase, Lysosomal (Neu1) (No2), encoded by NEU1.
- 5.1824e-05 prot_P34059 [extracellular] + pmet_BGAL1l [lysosome] → galactose [lysosome] + N-Acetyl-Beta-D-Galactosaminyl-(1->4)-[Alpha-N-Acetylneuraminosyl-(2->3)]-Beta-D-Galactosyl-Beta-D-Glucosyl-(1<->1)-Ceramide Anion [lysosome]. Beta-Galactosidase, Lysosomal (No2), encoded by GALNS.
- 1.9069e-06 prot_P16278 [extracellular] + pmet_BGAL1l [lysosome] → galactose [lysosome] + N-Acetyl-Beta-D-Galactosaminyl-(1->4)-[Alpha-N-Acetylneuraminosyl-(2->3)]-Beta-D-Galactosyl-Beta-D-Glucosyl-(1<->1)-Ceramide Anion [lysosome]. Beta-Galactosidase, Lysosomal (No3), encoded by GLB1.
- 1.2077e-05 prot_Q99519 [extracellular] + pmet_BGAL1l [lysosome] → galactose [lysosome] + N-Acetyl-Beta-D-Galactosaminyl-(1->4)-[Alpha-N-Acetylneuraminosyl-(2->3)]-Beta-D-Galactosyl-Beta-D-Glucosyl-(1<->1)-Ceramide Anion [lysosome]. Beta-Galactosidase, Lysosomal (No4), encoded by ENSG00000184494.
- pmet_BGAL1l [lysosome] + 1.5632e-07 prot_P17900 [extracellular] → galactose [lysosome] + N-Acetyl-Beta-D-Galactosaminyl-(1->4)-[Alpha-N-Acetylneuraminosyl-(2->3)]-Beta-D-Galactosyl-Beta-D-Glucosyl-(1<->1)-Ceramide Anion [lysosome]. Beta-Galactosidase, Lysosomal (No5), encoded by GM2A.
- pmet_BGAL1l [lysosome] + 1.5632e-07 prot_P07602 [extracellular] → galactose [lysosome] + N-Acetyl-Beta-D-Galactosaminyl-(1->4)-[Alpha-N-Acetylneuraminosyl-(2->3)]-Beta-D-Galactosyl-Beta-D-Glucosyl-(1<->1)-Ceramide Anion [lysosome]. Beta-Galactosidase, Lysosomal (No6), encoded by PSAP.
- H2O + GA1 → pmet_BGAL2l in the lysosome. Beta-Galactosidase, Lysosomal (arm), encoded by CTSA or GALNS or GLB1 or ENSG00000184494 or GM2A or PSAP or NEU1 or ENSG00000223957 or ENSG00000227129 or ENSG00000227315 or ENSG00000228691 or ENSG00000234343 or ENSG00000234846.
- 1.5632e-07 prot_P10619 [extracellular] + pmet_BGAL2l [lysosome] → galactose [lysosome] + GA2 [lysosome]. Beta-Galactosidase, Lysosomal (No1), encoded by CTSA.
- H2O + GA2 → pmet_HEXAHBl in the lysosome. Hexosaminidase A;Lysosomal Or Hexosaminidase B;Lysosomal (arm), encoded by (HEXB and GM2A and HEXA) or (HEXB and GM2A).
- 2.0032e-07 prot_P07686 [extracellular] + 2.0032e-07 prot_P06865 [extracellular] + 2.0032e-07 prot_P17900 [extracellular] + pmet_HEXAHBl [lysosome] → N-acetylgalactosamine [lysosome] + Galactosyl Glucosyl Ceramide [lysosome]. Hexosaminidase A;Lysosomal Or Hexosaminidase B;Lysosomal (No1), encoded by HEXB and GM2A and HEXA.
- 2.0032e-07 prot_P07686 [extracellular] + 2.0032e-07 prot_P17900 [extracellular] + pmet_HEXAHBl [lysosome] → N-acetylgalactosamine [lysosome] + Galactosyl Glucosyl Ceramide [lysosome]. Hexosaminidase A;Lysosomal Or Hexosaminidase B;Lysosomal (No2), encoded by HEXB and GM2A.
- 5.1824e-05 prot_P34059 [extracellular] + pmet_BGAL2l [lysosome] → galactose [lysosome] + GA2 [lysosome]. Beta-Galactosidase, Lysosomal (No2), encoded by GALNS.
- 1.9069e-06 prot_P16278 [extracellular] + pmet_BGAL2l [lysosome] → galactose [lysosome] + GA2 [lysosome]. Beta-Galactosidase, Lysosomal (No3), encoded by GLB1.
- 1.2077e-05 prot_Q99519 [extracellular] + pmet_BGAL2l [lysosome] → galactose [lysosome] + GA2 [lysosome]. Beta-Galactosidase, Lysosomal (No4), encoded by ENSG00000184494.
- 1.5632e-07 prot_P17900 [extracellular] + pmet_BGAL2l [lysosome] → galactose [lysosome] + GA2 [lysosome]. Beta-Galactosidase, Lysosomal (No5), encoded by GM2A.
- 1.5632e-07 prot_P07602 [extracellular] + pmet_BGAL2l [lysosome] → galactose [lysosome] + GA2 [lysosome]. Beta-Galactosidase, Lysosomal (No6), encoded by PSAP.
- H2O [lysosome] + GD1b [lysosome] + 1.9069e-06 prot_P16278 [extracellular] → galactose [lysosome] + GD2 [lysosome]. Beta-Galactosidase, Lysosomal (No1), encoded by GLB1.
- H2O [lysosome] + GD2 [lysosome] + 2.0032e-07 prot_P07686 [extracellular] + 2.0032e-07 prot_P06865 [extracellular] → N-acetylgalactosamine [lysosome] + GD3 [lysosome]. Hexosaminidase A, Lysosomal (No1), encoded by HEXB and HEXA.
- H2O [lysosome] + GM1alpha [lysosome] + 1.9069e-06 prot_P16278 [extracellular] → galactose [lysosome] + GM2alpha [lysosome]. Beta-Galactosidase Lysosomal (No1), encoded by GLB1.
- globotriaosylceramide [lysosome] + H2O [lysosome] + 2.7778e-11 prot_P06280 [extracellular] + 2.7778e-11 prot_P07602 [extracellular] → galactose [lysosome] + Galactosyl Glucosyl Ceramide [lysosome]. Alpha-Galactosidase, Lysosomal (No1), encoded by GLA and PSAP.
- GD1a [cytosol] + H2O [cytosol] + 1.2077e-05 prot_Q9Y3R4 [extracellular] → N-acetylneuraminate [cytosol] + Ganglioside Gm1 [cytosol]. Sialidase, Cytosol (Neu2) (No1), encoded by NEU2.
- H2O [cytosol] + Ganglioside Gm1 [cytosol] + 1.2077e-05 prot_Q9Y3R4 [extracellular] → GA1 [cytosol] + N-acetylneuraminate [cytosol]. Sialidase, Cytosol (Neu2) (No1), encoded by NEU2.
- GD1b [cytosol] + H2O [cytosol] + 1.2077e-05 prot_Q9Y3R4 [extracellular] → N-acetylneuraminate [cytosol] + Ganglioside Gm1 [cytosol]. Sialidase, Cytosol (Neu2) (No1), encoded by NEU2.
- H2O [cytosol] + N-Acetyl-Beta-D-Galactosaminyl-(1->4)-[Alpha-N-Acetylneuraminosyl-(2->3)]-Beta-D-Galactosyl-Beta-D-Glucosyl-(1<->1)-Ceramide Anion [cytosol] + 1.2077e-05 prot_Q9Y3R4 [extracellular] → GA2 [cytosol] + N-acetylneuraminate [cytosol]. Sialidase, Cytosol (Neu2) (No1), encoded by NEU2.
- H2O + GD1a + 1.2077e-05 prot_Q9UQ49 → N-acetylneuraminate + Ganglioside Gm1 in the extracellular. Sialidase, Plasma Membrane (Neu3) (No1), encoded by NEU3.
- GQ1b + H2O + 1.2077e-05 prot_Q9UQ49 → N-acetylneuraminate + GT1b in the extracellular. Sialidase, Plasma Membrane (Neu3) (No1), encoded by NEU3.
- H2O + GT1b + 1.2077e-05 prot_Q9UQ49 → N-acetylneuraminate + GD1b in the extracellular. Sialidase, Plasma Membrane (Neu3) (No1), encoded by NEU3.
- H2O + GD1b + 1.2077e-05 prot_Q9UQ49 → N-acetylneuraminate + Ganglioside Gm1 in the extracellular. Sialidase, Plasma Membrane (Neu3) (No1), encoded by NEU3.
- H2O + GD2 + 1.2077e-05 prot_Q9UQ49 → N-acetylneuraminate + N-Acetyl-Beta-D-Galactosaminyl-(1->4)-[Alpha-N-Acetylneuraminosyl-(2->3)]-Beta-D-Galactosyl-Beta-D-Glucosyl-(1<->1)-Ceramide Anion in the extracellular. Sialidase, Plasma Membrane (Neu3) (No1), encoded by NEU3.
- H2O + N-Acetyl-Beta-D-Galactosaminyl-(1->4)-[Alpha-N-Acetylneuraminosyl-(2->3)]-Beta-D-Galactosyl-Beta-D-Glucosyl-(1<->1)-Ceramide Anion + 2.0032e-07 prot_P07686 + 2.0032e-07 prot_P06865 + 2.0032e-07 prot_P17900 → N-acetylgalactosamine + GM3 in the extracellular. Hexosaminidase A, Plasma Membrane (No1), encoded by HEXB and GM2A and HEXA.
- H2O + GM3 + 1.2077e-05 prot_Q9UQ49 → N-acetylneuraminate + Galactosyl Glucosyl Ceramide in the extracellular. Sialidase, Plasma Membrane (Neu3) (No1), encoded by NEU3.
- H2O + Galactosyl Glucosyl Ceramide + 1.9069e-06 prot_P16278 → galactose + glucosylceramide pool in the extracellular. Beta-Galactosidase, Plasma Membrane (No1), encoded by GLB1.
- galactose + glucosylceramide pool → pmet_HMR_0766 in the extracellular. (arm), encoded by LCT or GLB1L or GLB1.
- 1.6276e-06 prot_P09848 + pmet_HMR_0766 → H2O + LacCer pool in the extracellular. (No1), encoded by LCT.
- 6.2704e-07 prot_Q6UWU2 + pmet_HMR_0766 → H2O + LacCer pool in the extracellular. (No2), encoded by GLB1L.
- 1.9069e-06 prot_P16278 + pmet_HMR_0766 → H2O + LacCer pool in the extracellular. (No3), encoded by GLB1.
- glucosylceramide pool + H2O + 7.9365e-06 prot_Q9HCG7 → glucose + ceramide pool in the extracellular. Beta-Glucosidase, Plasma Membrane (Gba2) (No1), encoded by GBA2.
- GM3 + CMP-N-acetylneuraminate + 0.00047081 prot_Q92187 → CMP + H+ + GD3 in the extracellular. Alpha-N-Acetylneuraminate Alpha-2, 8-Sialyltransferase (No1), encoded by ST8SIA4.
- H2O + GD3 + 1.2077e-05 prot_Q9UQ49 → N-acetylneuraminate + GM3 in the extracellular. Sialidase, Plasma Membrane (Neu3) (No1), encoded by NEU3.
- H2O + GD1a → pmet_NEU38n in the nucleus. Sialidase, Nucleus (Neu3 Or Neu1) (arm), encoded by NEU3 or ENSG00000184494 or NEU1 or ENSG00000223957 or ENSG00000227129 or ENSG00000227315 or ENSG00000228691 or ENSG00000234343 or ENSG00000234846.
- 1.2077e-05 prot_Q9UQ49 [extracellular] + pmet_NEU38n [nucleus] → N-acetylneuraminate [nucleus] + Ganglioside Gm1 [nucleus]. Sialidase, Nucleus (Neu3 Or Neu1) (No1), encoded by NEU3.
- 1.2077e-05 prot_Q99519 [extracellular] + pmet_NEU38n [nucleus] → N-acetylneuraminate [nucleus] + Ganglioside Gm1 [nucleus]. Sialidase, Nucleus (Neu3 Or Neu1) (No2), encoded by ENSG00000184494.
- ATP [cytosol] + Phytosphingosine [cytosol] + 0.0065053 prot_Q9NYA1 [extracellular] → ADP [cytosol] + H+ [cytosol] + Phytosphingosine-1-Phosphate [cytosol]. Sphingosine Kinase 1 (No1), encoded by SPHK1.
- Phytosphingosine-1-Phosphate → ethanolamine-phosphate + 2-Hydroxyhexadecanal in the cytosol. Sphingosine-1-Phosphate Lyase 1 (Phytosphingosine-1-Phosphate, Cytosol), no gene assigned.
- ATP [nucleus] + sphingosine [nucleus] + 0.0065053 prot_Q9NRA0 [extracellular] → ADP [nucleus] + H+ [nucleus] + sphingosine-1-phosphate [nucleus]. Sphingosine Kinase 2 (No1), encoded by SPHK2.
- ATP [nucleus] + sphinganine [nucleus] + 0.0065053 prot_Q9NRA0 [extracellular] → ADP [nucleus] + H+ [nucleus] + sphinganine-1-phosphate [nucleus]. Sphingosine Kinase 2 (No1), encoded by SPHK2.
- CDP-choline + ceramide pool → CMP + H+ + SM pool in the endoplasmic reticulum. Ceramide Cholinephosphotransferase (EC 2.7.8.3), no gene assigned.
- CMP + H+ + SM pool → CDP-choline + ceramide pool in the endoplasmic reticulum. (reversible) (EC 2.7.8.3), no gene assigned.
- ceramide pool [endoplasmic reticulum] + UDP-glucose [endoplasmic reticulum] + 0.10322 prot_Q16739 [extracellular] → glucosylceramide pool [endoplasmic reticulum] + H+ [endoplasmic reticulum] + UDP [endoplasmic reticulum]. (No1), encoded by UGCG.
- glucosylceramide pool + UDP-galactose → pmet_HMR_0765 in the endoplasmic reticulum. (arm), encoded by GLT8D1 or B4GALT7 or PIGV or PIGB or POMGNT1 or B4GALT1 or UGGT2 or GALNTL5 or GALNT7 or B4GALT2 or A4GNT or B4GALT6 or PIGZ or GLT8D2 or B4GALT4 or GCNT7 or STT3A or UGGT1 or B4GALNT3 or PIGM or OGT or GBGT1 or B3GNT7 or B4GALT5 or B4GALT3 or B3GALT2 or B3GALNT2 or POGLUT1 or STT3B or B4GALNT2 or MGAT5B or B3GNT2 or B3GALT1 or FUT9 or POFUT3 or QTGAL or B3GNT4 or B3GNT5 or B3GNT8 or B3GNT3 or FUT7 or B4GALNT4 or B3GALT5 or B3GLCT or ENSG00000189366 or FUT4 or POFUT4 or B3GNT6 or GLT6D1 or MGAT4D or B3GNT9 or ALG1L2 or ENSG00000277033 or ENSG00000282880.
- pmet_HMR_0765 [endoplasmic reticulum] + 5.4616e-08 prot_Q68CQ7 [extracellular] → H+ [endoplasmic reticulum] + LacCer pool [endoplasmic reticulum] + UDP [endoplasmic reticulum]. (No1), encoded by GLT8D1.
- pmet_HMR_0765 [endoplasmic reticulum] + 5.4616e-08 prot_Q9UBV7 [extracellular] → H+ [endoplasmic reticulum] + LacCer pool [endoplasmic reticulum] + UDP [endoplasmic reticulum]. (No2), encoded by B4GALT7.
- pmet_HMR_0765 [endoplasmic reticulum] + 5.4616e-08 prot_Q9NUD9 [extracellular] → H+ [endoplasmic reticulum] + LacCer pool [endoplasmic reticulum] + UDP [endoplasmic reticulum]. (No3), encoded by PIGV.
- pmet_HMR_0765 [endoplasmic reticulum] + 5.4616e-08 prot_Q92521 [extracellular] → H+ [endoplasmic reticulum] + LacCer pool [endoplasmic reticulum] + UDP [endoplasmic reticulum]. (No4), encoded by PIGB.
- pmet_HMR_0765 [endoplasmic reticulum] + 5.4616e-08 prot_Q8WZA1 [extracellular] → H+ [endoplasmic reticulum] + LacCer pool [endoplasmic reticulum] + UDP [endoplasmic reticulum]. (No5), encoded by POMGNT1.
- 5.4616e-08 prot_P15291 [extracellular] + pmet_HMR_0765 [endoplasmic reticulum] → H+ [endoplasmic reticulum] + LacCer pool [endoplasmic reticulum] + UDP [endoplasmic reticulum]. (No6), encoded by B4GALT1.
- pmet_HMR_0765 [endoplasmic reticulum] + 5.4616e-08 prot_Q9NYU1 [extracellular] → H+ [endoplasmic reticulum] + LacCer pool [endoplasmic reticulum] + UDP [endoplasmic reticulum]. (No7), encoded by UGGT2.
- 5.4616e-08 prot_Q7Z4T8 [extracellular] + pmet_HMR_0765 [endoplasmic reticulum] → H+ [endoplasmic reticulum] + LacCer pool [endoplasmic reticulum] + UDP [endoplasmic reticulum]. (No8), encoded by GALNTL5.
- 5.4616e-08 prot_Q86SF2 [extracellular] + pmet_HMR_0765 [endoplasmic reticulum] → H+ [endoplasmic reticulum] + LacCer pool [endoplasmic reticulum] + UDP [endoplasmic reticulum]. (No9), encoded by GALNT7.
- 5.4616e-08 prot_O60909 [extracellular] + pmet_HMR_0765 [endoplasmic reticulum] → H+ [endoplasmic reticulum] + LacCer pool [endoplasmic reticulum] + UDP [endoplasmic reticulum]. (No10), encoded by B4GALT2.
- 5.4616e-08 prot_Q9UNA3 [extracellular] + pmet_HMR_0765 [endoplasmic reticulum] → H+ [endoplasmic reticulum] + LacCer pool [endoplasmic reticulum] + UDP [endoplasmic reticulum]. (No11), encoded by A4GNT.
- pmet_HMR_0765 [endoplasmic reticulum] + 5.4616e-08 prot_Q9UBX8 [extracellular] → H+ [endoplasmic reticulum] + LacCer pool [endoplasmic reticulum] + UDP [endoplasmic reticulum]. (No12), encoded by B4GALT6.
- pmet_HMR_0765 [endoplasmic reticulum] + 5.4616e-08 prot_Q86VD9 [extracellular] → H+ [endoplasmic reticulum] + LacCer pool [endoplasmic reticulum] + UDP [endoplasmic reticulum]. (No13), encoded by PIGZ.
- pmet_HMR_0765 [endoplasmic reticulum] + 5.4616e-08 prot_Q9H1C3 [extracellular] → H+ [endoplasmic reticulum] + LacCer pool [endoplasmic reticulum] + UDP [endoplasmic reticulum]. (No14), encoded by GLT8D2.
- pmet_HMR_0765 [endoplasmic reticulum] + 7.716e-05 prot_O60513 [extracellular] → H+ [endoplasmic reticulum] + LacCer pool [endoplasmic reticulum] + UDP [endoplasmic reticulum]. (No15), encoded by B4GALT4.
- pmet_HMR_0765 [endoplasmic reticulum] + 5.4616e-08 prot_Q6ZNI0 [extracellular] → H+ [endoplasmic reticulum] + LacCer pool [endoplasmic reticulum] + UDP [endoplasmic reticulum]. (No16), encoded by GCNT7.
- 0.024172 prot_P46977 [extracellular] + pmet_HMR_0765 [endoplasmic reticulum] → H+ [endoplasmic reticulum] + LacCer pool [endoplasmic reticulum] + UDP [endoplasmic reticulum]. (No17), encoded by STT3A.
- pmet_HMR_0765 [endoplasmic reticulum] + 5.4616e-08 prot_Q9NYU2 [extracellular] → H+ [endoplasmic reticulum] + LacCer pool [endoplasmic reticulum] + UDP [endoplasmic reticulum]. (No18), encoded by UGGT1.
- pmet_HMR_0765 [endoplasmic reticulum] + 5.4616e-08 prot_Q6L9W6 [extracellular] → H+ [endoplasmic reticulum] + LacCer pool [endoplasmic reticulum] + UDP [endoplasmic reticulum]. (No19), encoded by B4GALNT3.
- pmet_HMR_0765 [endoplasmic reticulum] + 5.4616e-08 prot_Q9H3S5 [extracellular] → H+ [endoplasmic reticulum] + LacCer pool [endoplasmic reticulum] + UDP [endoplasmic reticulum]. (No20), encoded by PIGM.
- pmet_HMR_0765 [endoplasmic reticulum] + 0.00011201 prot_O15294 [extracellular] → H+ [endoplasmic reticulum] + LacCer pool [endoplasmic reticulum] + UDP [endoplasmic reticulum]. (No21), encoded by OGT.
- pmet_HMR_0765 [endoplasmic reticulum] + 5.4616e-08 prot_Q8N5D6 [extracellular] → H+ [endoplasmic reticulum] + LacCer pool [endoplasmic reticulum] + UDP [endoplasmic reticulum]. (No22), encoded by GBGT1.
- pmet_HMR_0765 [endoplasmic reticulum] + 5.4616e-08 prot_Q8NFL0 [extracellular] → H+ [endoplasmic reticulum] + LacCer pool [endoplasmic reticulum] + UDP [endoplasmic reticulum]. (No23), encoded by B3GNT7.
- 5.4616e-08 prot_O43286 [extracellular] + pmet_HMR_0765 [endoplasmic reticulum] → H+ [endoplasmic reticulum] + LacCer pool [endoplasmic reticulum] + UDP [endoplasmic reticulum]. (No24), encoded by B4GALT5.
- 5.4616e-08 prot_O60512 [extracellular] + pmet_HMR_0765 [endoplasmic reticulum] → H+ [endoplasmic reticulum] + LacCer pool [endoplasmic reticulum] + UDP [endoplasmic reticulum]. (No25), encoded by B4GALT3.
- pmet_HMR_0765 [endoplasmic reticulum] + 5.4616e-08 prot_O43825 [extracellular] → H+ [endoplasmic reticulum] + LacCer pool [endoplasmic reticulum] + UDP [endoplasmic reticulum]. (No26), encoded by B3GALT2.
- pmet_HMR_0765 [endoplasmic reticulum] + 5.4616e-08 prot_Q8NCR0 [extracellular] → H+ [endoplasmic reticulum] + LacCer pool [endoplasmic reticulum] + UDP [endoplasmic reticulum]. (No27), encoded by B3GALNT2.
- pmet_HMR_0765 [endoplasmic reticulum] + 0.0076523 prot_Q8NBL1 [extracellular] → H+ [endoplasmic reticulum] + LacCer pool [endoplasmic reticulum] + UDP [endoplasmic reticulum]. (No28), encoded by POGLUT1.
- 0.024172 prot_Q8TCJ2 [extracellular] + pmet_HMR_0765 [endoplasmic reticulum] → H+ [endoplasmic reticulum] + LacCer pool [endoplasmic reticulum] + UDP [endoplasmic reticulum]. (No29), encoded by STT3B.
- pmet_HMR_0765 [endoplasmic reticulum] + 5.4616e-08 prot_Q8NHY0 [extracellular] → H+ [endoplasmic reticulum] + LacCer pool [endoplasmic reticulum] + UDP [endoplasmic reticulum]. (No30), encoded by B4GALNT2.
- pmet_HMR_0765 [endoplasmic reticulum] + 1.3774e-06 prot_Q3V5L5 [extracellular] → H+ [endoplasmic reticulum] + LacCer pool [endoplasmic reticulum] + UDP [endoplasmic reticulum]. (No31), encoded by MGAT5B.
- pmet_HMR_0765 [endoplasmic reticulum] + 0.0015694 prot_Q9NY97 [extracellular] → H+ [endoplasmic reticulum] + LacCer pool [endoplasmic reticulum] + UDP [endoplasmic reticulum]. (No32), encoded by B3GNT2.
- pmet_HMR_0765 [endoplasmic reticulum] + 5.4616e-08 prot_Q9Y5Z6 [extracellular] → H+ [endoplasmic reticulum] + LacCer pool [endoplasmic reticulum] + UDP [endoplasmic reticulum]. (No33), encoded by B3GALT1.
- pmet_HMR_0765 [endoplasmic reticulum] + 5.4616e-08 prot_Q9Y231 [extracellular] → H+ [endoplasmic reticulum] + LacCer pool [endoplasmic reticulum] + UDP [endoplasmic reticulum]. (No34), encoded by FUT9.
- pmet_HMR_0765 [endoplasmic reticulum] + 5.4616e-08 prot_Q6P4F1 [extracellular] → H+ [endoplasmic reticulum] + LacCer pool [endoplasmic reticulum] + UDP [endoplasmic reticulum]. (No35), encoded by POFUT3.
- pmet_HMR_0765 [endoplasmic reticulum] + 5.4616e-08 prot_Q67FW5 [extracellular] → H+ [endoplasmic reticulum] + LacCer pool [endoplasmic reticulum] + UDP [endoplasmic reticulum]. (No36), encoded by QTGAL.
- pmet_HMR_0765 [endoplasmic reticulum] + 0.0015694 prot_Q9C0J1 [extracellular] → H+ [endoplasmic reticulum] + LacCer pool [endoplasmic reticulum] + UDP [endoplasmic reticulum]. (No37), encoded by B3GNT4.
- pmet_HMR_0765 [endoplasmic reticulum] + 5.4616e-08 prot_Q9BYG0 [extracellular] → H+ [endoplasmic reticulum] + LacCer pool [endoplasmic reticulum] + UDP [endoplasmic reticulum]. (No38), encoded by B3GNT5.
- pmet_HMR_0765 [endoplasmic reticulum] + 5.4616e-08 prot_Q7Z7M8 [extracellular] → H+ [endoplasmic reticulum] + LacCer pool [endoplasmic reticulum] + UDP [endoplasmic reticulum]. (No39), encoded by B3GNT8.
- pmet_HMR_0765 [endoplasmic reticulum] + 0.0015694 prot_Q9Y2A9 [extracellular] → H+ [endoplasmic reticulum] + LacCer pool [endoplasmic reticulum] + UDP [endoplasmic reticulum]. (No40), encoded by B3GNT3.
- pmet_HMR_0765 [endoplasmic reticulum] + 5.4616e-08 prot_Q11130 [extracellular] → H+ [endoplasmic reticulum] + LacCer pool [endoplasmic reticulum] + UDP [endoplasmic reticulum]. (No41), encoded by FUT7.
- pmet_HMR_0765 [endoplasmic reticulum] + 5.4616e-08 prot_Q76KP1 [extracellular] → H+ [endoplasmic reticulum] + LacCer pool [endoplasmic reticulum] + UDP [endoplasmic reticulum]. (No42), encoded by B4GALNT4.
- pmet_HMR_0765 [endoplasmic reticulum] + 5.4616e-08 prot_Q9Y2C3 [extracellular] → H+ [endoplasmic reticulum] + LacCer pool [endoplasmic reticulum] + UDP [endoplasmic reticulum]. (No43), encoded by B3GALT5.
- pmet_HMR_0765 [endoplasmic reticulum] + 5.4616e-08 prot_Q6Y288 [extracellular] → H+ [endoplasmic reticulum] + LacCer pool [endoplasmic reticulum] + UDP [endoplasmic reticulum]. (No44), encoded by B3GLCT.
- pmet_HMR_0765 [endoplasmic reticulum] + 5.4616e-08 prot_Q6GMV1 [extracellular] → H+ [endoplasmic reticulum] + LacCer pool [endoplasmic reticulum] + UDP [endoplasmic reticulum]. (No45), encoded by ENSG00000189366.
- pmet_HMR_0765 [endoplasmic reticulum] + 5.4616e-08 prot_P22083 [extracellular] → H+ [endoplasmic reticulum] + LacCer pool [endoplasmic reticulum] + UDP [endoplasmic reticulum]. (No46), encoded by FUT4.
- pmet_HMR_0765 [endoplasmic reticulum] + 5.4616e-08 prot_Q495W5 [extracellular] → H+ [endoplasmic reticulum] + LacCer pool [endoplasmic reticulum] + UDP [endoplasmic reticulum]. (No47), encoded by POFUT4.
- 3.9739 prot_Q6ZMB0 [extracellular] + pmet_HMR_0765 [endoplasmic reticulum] → H+ [endoplasmic reticulum] + LacCer pool [endoplasmic reticulum] + UDP [endoplasmic reticulum]. (No48), encoded by B3GNT6.
- pmet_HMR_0765 [endoplasmic reticulum] + 5.4616e-08 prot_Q7Z4J2 [extracellular] → H+ [endoplasmic reticulum] + LacCer pool [endoplasmic reticulum] + UDP [endoplasmic reticulum]. (No49), encoded by GLT6D1.
- pmet_HMR_0765 [endoplasmic reticulum] + 5.4616e-08 prot_A6NG13 [extracellular] → H+ [endoplasmic reticulum] + LacCer pool [endoplasmic reticulum] + UDP [endoplasmic reticulum]. (No50), encoded by MGAT4D.
- ceramide pool + H2O → pmet_ACER11r in the endoplasmic reticulum. Alkaline Ceramidase 1 (Acer1) Or Alkaline Ceramidase 3 (Acer3) (arm), encoded by ACER3 or ACER1.
- 1.6614e-07 prot_Q9NUN7 [extracellular] + pmet_ACER11r [endoplasmic reticulum] → sphingosine [endoplasmic reticulum] + R Total [endoplasmic reticulum]. Alkaline Ceramidase 1 (Acer1) Or Alkaline Ceramidase 3 (Acer3) (No1), encoded by ACER3.
- 3.0466e-05 prot_Q8TDN7 [extracellular] + pmet_ACER11r [endoplasmic reticulum] → sphingosine [endoplasmic reticulum] + R Total [endoplasmic reticulum]. Alkaline Ceramidase 1 (Acer1) Or Alkaline Ceramidase 3 (Acer3) (No2), encoded by ACER1.
- ceramide pool + PC-LD pool → 1,2-diacylglycerol-LD-TAG pool + SM pool in the nucleus. Sphingomyelin Synthase, no gene assigned.
- H2O [nucleus] + SM pool [nucleus] + 6.193e-07 prot_Q9NY59 [extracellular] → H+ [nucleus] + ceramide pool [nucleus] + phosphocholine [nucleus]. Neutral Sphingomyelinase (No1), encoded by SMPD3.
- ceramide pool + CoA + H+ → pmet_HMR_0733 in the Golgi apparatus. (arm), encoded by ASAH1 or ACER1 or ACER2 or ASAH2.
- 3.0466e-05 prot_Q13510 [extracellular] + pmet_HMR_0733 [Golgi apparatus] → acyl-CoA-LD-SM pool [Golgi apparatus] + sphingosine [Golgi apparatus]. (No1), encoded by ASAH1.
- 3.0466e-05 prot_Q8TDN7 [extracellular] + pmet_HMR_0733 [Golgi apparatus] → acyl-CoA-LD-SM pool [Golgi apparatus] + sphingosine [Golgi apparatus]. (No2), encoded by ACER1.
- 3.0466e-05 prot_Q5QJU3 [extracellular] + pmet_HMR_0733 [Golgi apparatus] → acyl-CoA-LD-SM pool [Golgi apparatus] + sphingosine [Golgi apparatus]. (No3), encoded by ACER2.
- 3.0466e-05 prot_Q9NR71 [extracellular] + pmet_HMR_0733 [Golgi apparatus] → acyl-CoA-LD-SM pool [Golgi apparatus] + sphingosine [Golgi apparatus]. (No4), encoded by ASAH2.
- ceramide pool + PC-LD pool → pmet_HMR_0735 in the Golgi apparatus. (arm), encoded by SGMS2 or SGMS1.
- pmet_HMR_0735 [Golgi apparatus] + 0.00017921 prot_Q8NHU3 [extracellular] → 1,2-diacylglycerol-LD-TAG pool [Golgi apparatus] + SM pool [Golgi apparatus]. (No1), encoded by SGMS2.
- H2O [Golgi apparatus] + SM pool [Golgi apparatus] + 6.193e-07 prot_Q9NY59 [extracellular] → ceramide pool [Golgi apparatus] + H+ [Golgi apparatus] + phosphocholine [Golgi apparatus]. (No1), encoded by SMPD3.
- pmet_HMR_0735 [Golgi apparatus] + 0.00017921 prot_Q86VZ5 [extracellular] → 1,2-diacylglycerol-LD-TAG pool [Golgi apparatus] + SM pool [Golgi apparatus]. (No2), encoded by SGMS1.
- pmet_HMR_0765 [endoplasmic reticulum] + 5.4616e-08 prot_Q6UX72 [extracellular] → H+ [endoplasmic reticulum] + LacCer pool [endoplasmic reticulum] + UDP [endoplasmic reticulum]. (No51), encoded by B3GNT9.
- pmet_HMR_0765 [endoplasmic reticulum] + 5.4616e-08 prot_C9J202 [extracellular] → H+ [endoplasmic reticulum] + LacCer pool [endoplasmic reticulum] + UDP [endoplasmic reticulum]. (No52), encoded by ALG1L2.